bin_145 (David-Lee86/min-com-choc): Reactions with no subsystem (part 2 of 5)
Organism: an organism or community that the file does not name
854 reactions and 776 genes.

180. arsenate reductase (glutaredoxin) (RXN-982)
   arsenate + glutathione + a reduced glutaredoxin + 2 H+ -> arsenous acid + a [glutaredoxin]-glutathione disulfide + H2O  (cytosol)
   Genes: bin_145_contig14_83414_83797_+

181. RXN-22315
   arsenous acid <-> arsenite + H+  (cytosol)

182. RXN-22316
   arsenite <-> arsenite2- + H+  (cytosol)

183. RXN-22317
   arsenite2- <-> arsenite3- + H+  (cytosol)

184. RXN-21019
   arsenous acid + 3 glutathione -> arsenic triglutathione + 3 H2O  (cytosol)

185. RXN-21025
   thiarsahydroxy-[arsenate reductase] + glutathione + H+ -> S-glutathionyl-thiarsahydroxy-[arsenate reductase] + H2O  (cytosol)

186. RXN-21026
   S-glutathionyl-thiarsahydroxy-[arsenate reductase] + a reduced glutaredoxin -> S-arsorososulfanethiol-[arsenate reductase] + a [glutaredoxin]-glutathione disulfide + H2O  (cytosol)

187. RXN-21027
   S-arsorososulfanethiol-[arsenate reductase] + 2 H2O -> an [arsenate reductase]-L-cysteine + arsenite + H+  (cytosol)

188. RXN-21024
   an [arsenate reductase]-L-cysteine + arsenate + H+ -> thiarsahydroxy-[arsenate reductase] + H2O  (cytosol)

189. glutathione transferase (TECH1REDHAL-RXN)
   2,3,5,6-tetrachlorohydroquinone + 2 glutathione -> 2,3,6-trichlorohydroquinone + chloride + glutathione disulfide  (cytosol)
   Genes: bin_145_contig25_217771_218751_+

190. glutathione transferase (TECH2REDHAL-RXN)
   2,3,6-trichlorohydroquinone + 2 glutathione -> 2,6-dichlorohydroquinone + chloride + glutathione disulfide + H+  (cytosol)
   Genes: bin_145_contig25_217771_218751_+

191. glutathione transferase (RXN-18407)
   2,3,6-trichlorohydroquinone + glutathione -> 2,6-dichloro-3-(glutathion-S-yl)-hydroquinone + chloride  (cytosol)
   Genes: (bin_145_contig25_217771_218751_+) or (bin_145_contig19_2478_3080_+)

192. RXN-18403
   2,6-dichloro-3-(glutathion-S-yl)-hydroquinone + glutathione -> H+ + 2,6-dichlorohydroquinone + glutathione disulfide  (cytosol)
   Genes: bin_145_contig25_217771_218751_+

193. glutathione transferase (RXN-19611)
   glutathione + 2,2-dichloroacetate -> S-(2-chlorocarboxymethyl)-glutathione + chloride + H+  (cytosol)
   Genes: (bin_145_contig25_217771_218751_+) or (bin_145_contig19_2478_3080_+)

194. RXN-19612
   S-(2-chlorocarboxymethyl)-glutathione + H2O -> glyoxylate + glutathione + chloride + H+  (cytosol)

195. glutathione transferase (RXN-18405)
   2,3,5,6-tetrachlorohydroquinone + glutathione + H+ -> 2,3,5-trichloro-6-(glutathion-S-yl)-hydroquinone + chloride  (cytosol)
   Genes: (bin_145_contig25_217771_218751_+) or (bin_145_contig19_2478_3080_+)

196. RXN-18406
   2,3,5-trichloro-6-(glutathion-S-yl)-hydroquinone + glutathione -> 2,3,6-trichlorohydroquinone + glutathione disulfide + H+  (cytosol)
   Genes: bin_145_contig25_217771_218751_+

197. RXN-20693
   2 glutathione + an organic hydroperoxide -> glutathione disulfide + H2O + an alcohol  (cytosol)
   Genes: (bin_145_contig5_79527_80276_-) or (bin_145_contig14_92596_92844_+) or (bin_145_contig21_11952_12458_+) or (bin_145_contig14_92858_93124_+) or (bin_145_contig13_54409_54972_-) or (bin_145_contig28_79358_79960_+)

198. (R)-S-Lactoylglutathione methylglyoxal-lyase (isomerizing) (GLYOXI-RXN)
   (R)-S-lactoylglutathione <-> methylglyoxal + glutathione  (cytosol)
   Genes: bin_145_contig25_151911_152363_+

199. glutaredoxin reductase (glutathione) (PRODISULFREDUCT-A-RXN)
   2 glutathione + an oxidized glutaredoxin -> glutathione disulfide + a reduced glutaredoxin  (cytosol)

200. RXN-20687
   a reduced glutaredoxin + an organic hydroperoxide -> an oxidized glutaredoxin + H2O + an alcohol  (cytosol)
   Genes: (bin_145_contig5_79527_80276_-) or (bin_145_contig14_92596_92844_+) or (bin_145_contig21_11952_12458_+) or (bin_145_contig14_92858_93124_+) or (bin_145_contig13_54409_54972_-) or (bin_145_contig28_79358_79960_+)

201. RXN-20688
   a reduced glutaredoxin + a [2-Cys peroxiredoxin] with a disulfide bond -> an oxidized glutaredoxin + a [2-Cys peroxiredoxin] with reduced L-cysteine residues  (cytosol)

202. RXN-19953
   a [2-Cys peroxiredoxin] with reduced L-cysteine residues + an organic hydroperoxide -> a [2-Cys peroxiredoxin] with hydroxylated L-cysteine + an alcohol  (cytosol)

203. RXN-19954
   a [2-Cys peroxiredoxin] with hydroxylated L-cysteine -> a [2-Cys peroxiredoxin] with a disulfide bond + H2O  (cytosol)

204. RXN-20692
   a [2-Cys peroxiredoxin] with a disulfide bond + a reduced -> a [2-Cys peroxiredoxin] with reduced L-cysteine residues + an oxidized  (cytosol)

205. RXN-22619
   a [2-Cys peroxiredoxin] with reduced L-cysteine residues + hydrogen peroxide -> a [2-Cys peroxiredoxin] with hydroxylated L-cysteine + H2O  (cytosol)

206. RXN-20689
   a [lipoyl-carrier protein]-N6-[(R)-dihydrolipoyl]-L-lysine + a [2-Cys peroxiredoxin] with a disulfide bond -> a [lipoyl-carrier protein]-N6-[(R)-lipoyl]-L-lysine + a [2-Cys peroxiredoxin] with reduced L-cysteine residues  (cytosol)

207. RXN0-5468
   a reduced thioredoxin + a [2-Cys peroxiredoxin] with a disulfide bond -> an oxidized thioredoxin + a [2-Cys peroxiredoxin] with reduced L-cysteine residues  (cytosol)

208. RXN-17631
   methylglyoxal + a [protein]-L-lysine -> an N6-(1-hydroxy-2-oxopropyl)-[protein]-L-lysine + H+  (cytosol)

209. RXN-17632
   an N6-(1-hydroxy-2-oxopropyl)-[protein]-L-lysine + H2O -> a [protein]-L-lysine + (R)-lactate  (cytosol)
   Genes: (bin_145_contig9_793_1299_+) or (bin_145_contig28_62249_62848_+) or (bin_145_contig9_449_607_+) or (bin_145_contig9_598_768_+)

210. glyoxalase III (GLYOXIII-RXN)
   methylglyoxal + H2O -> (R)-lactate + H+  (cytosol)
   Genes: (bin_145_contig25_139511_140179_+) or (bin_145_contig9_449_607_+) or (bin_145_contig9_793_1299_+) or (bin_145_contig25_140182_140400_+) or (bin_145_contig9_598_768_+)

211. Glycolate:NADP+ oxidoreductase (GLYOXYLATE-REDUCTASE-NADP+-RXN)
   glyoxylate + NADPH + H+ -> glycolate + NADP+  (cytosol)
   Genes: bin_145_contig24_91434_92258_+

212. RXN-11141
   (S)-ureidoglycine + glyoxylate <-> N-carbamoyl-2-oxoglycine + glycine  (cytosol)
   Genes: (bin_145_contig6_27328_27960_+) or (bin_145_contig6_27975_28571_+)

213. RXN-18819
   D-ribose + glycine -> norfuraneol + 2 H2O + glycine  (cytosol)

214. RXN-9560
   norfuraneol + acetaldehyde -> (2E)-2-ethylidene-4-hydroxy-5-methyl-3(2H)-furanone + H2O  (cytosol)

215. RXN-9559
   norfuraneol + formaldehyde -> 4-hydroxy-5-methyl-2-methylene-3(2H)-furanone + H2O  (cytosol)

216. RXN-9562
   norfuraneol + 1-butanal -> (2E)-2-butylidene-4-hydroxy-5-methyl-3(2H)-furanone + H2O  (cytosol)

217. RXN-8315
   H+ + sulfite <-> hydrogensulfite  (cytosol)

218. FMN-dependent monooxygenase (taurine) (RXN0-6973)
   1-butanesulfonate + dioxygen + FMNH2 -> 1-butanal + sulfite + H2O + FMN + 2 H+  (cytosol)
   Genes: (bin_145_contig18_17773_18363_-) or (bin_145_contig18_17177_17737_-) or (bin_145_contig25_228311_229261_+)

219. RXN-16333
   NAD(P)+ + H+ + 2 e- -> NAD(P)H  (cytosol)

220. NADH dehydrogenase (Menaquinone 7 & cpd00418 proton) (NQOR-RXN)
   an electron-transfer quinone + NAD(P)H + H+ -> an electron-transfer quinol + NAD(P)+  (cytosol)
   Genes: bin_145_contig15_754_1266_+

221. RXN-20992
   2 an electron-transfer quinol [cytosol] + 4 H+ [cytosol] + dioxygen [cytosol] -> 2 an electron-transfer quinone [cytosol] + 4 H+ [extracellular] + 2 H2O [cytosol]
   Genes: (bin_145_contig27_32690_34258_+) or (bin_145_contig27_34275_35414_+) or (bin_145_contig14_24401_25120_-) or (bin_145_contig14_22614_23660_-) or (bin_145_contig14_23677_24408_-)

222. quinoprotein glucose dehydrogenase (GLUCOSE-DEHYDROGENASE-ACCEPTOR-RXN)
   an electron-transfer quinone [cytosol] + 2 H+ [cytosol] + D-glucopyranose [extracellular] -> an electron-transfer quinol [cytosol] + D-glucono-1,5-lactone [extracellular] + 2 H+ [extracellular]
   Genes: bin_145_contig7_49741_52119_+

223. RXN-17801
   2 an electron-transfer quinol [cytosol] + dioxygen [cytosol] + 5 H+ [cytosol] -> 2 an electron-transfer quinone [cytosol] + 5 H+ [extracellular] + 2 H2O [cytosol]
   Genes: (bin_145_contig28_55333_57216_+) or (bin_145_contig28_54382_55329_+) or (bin_145_contig28_57316_57930_+)

224. RXN0-5259 (RXN-17661)
   an electron-transfer quinone [cytosol] + 2 H+ [extracellular] + 2 e- [cytosol] -> an electron-transfer quinol [cytosol]

225. RXN0-7230
   an electron-transfer quinone + choline -> an electron-transfer quinol + betaine aldehyde  (cytosol)
   Genes: (bin_145_contig25_197713_198579_+) or (bin_145_contig25_198434_199396_+)

226. RXN-6268
   betaine aldehyde hydrate <-> betaine aldehyde + H2O  (cytosol)

227. RXN-17758
   betaine aldehyde + 2 H+ + 2 e- -> choline  (cytosol)

228. RXN-21482
   3 an electron-transfer quinone + protoporphyrinogen IX -> 3 an electron-transfer quinol + protoporphyrin IX  (cytosol)
   Genes: bin_145_contig22_105564_106106_+

229. RXN-16330
   protoporphyrin IX + 6 H+ + 6 e- -> protoporphyrinogen IX  (cytosol)

230. oxygen-dependent protoporphyrinogen oxidase (PROTOPORGENOXI-RXN)
   protoporphyrinogen IX + 3 dioxygen -> protoporphyrin IX + 3 hydrogen peroxide  (cytosol)
   Genes: bin_145_contig22_105564_106106_+

231. RXN0-5259
   an electron-transfer quinone + 2 H+ + 2 e- -> an electron-transfer quinol  (cytosol)

232. RXN0-6372
   D-glucono-1,5-lactone [extracellular] + 2 e- [cytosol] + 2 H+ [extracellular] -> D-glucopyranose [extracellular]

233. NAD(P)H dehydrogenase (plastoquinone) (RXN-12303)
   a plastoquinone + NAD(P)H + H+ <-> a plastoquinol + NAD(P)+  (cytosol)
   Genes: bin_145_contig15_754_1266_+

234. RXN0-7386
   a quinone + NAD(P)H + H+ <-> a quinol + NAD(P)+  (cytosol)
   Genes: bin_145_contig15_754_1266_+

235. RXN1YI0-23
   4 H+ [extracellular] + dioxygen [extracellular] + 2 a plastoquinol [cytosol] -> 4 H+ [cytosol] + 2 H2O [extracellular] + 2 a plastoquinone [cytosol]

236. succinate dehydrogenase (ubiquinone) (RXN1YI0-14)
   succinate [extracellular] + a plastoquinone [cytosol] -> fumarate [extracellular] + a plastoquinol [cytosol]
   Genes: (bin_145_contig27_24706_25419_+) or (bin_145_contig27_22189_22581_+) or (bin_145_contig16_95430_98219_+) or (bin_145_contig27_23018_24688_+)

237. RXN1YI0-24
   fumarate [extracellular] + 2 H+ [extracellular] + 2 e- [cytosol] -> succinate [extracellular]

238. RXN-12648 (RXN-15447)
   a plastoquinone [cytosol] + 2 e- [cytosol] + 2 H+ [extracellular] -> a plastoquinol [cytosol]

239. RXN1YI0-16
   H+ [extracellular] + NADH [extracellular] + a plastoquinone [cytosol] -> NAD+ [extracellular] + a plastoquinol [cytosol]
   Genes: bin_145_contig15_754_1266_+

240. RXN-19671
   NAD(P)H + phylloquinone + H+ -> NAD(P)+ + phylloquinol  (cytosol)
   Genes: bin_145_contig15_754_1266_+

241. hydroxypyruvate reductase (NADP+) (RXN0-300)
   D-glycerate + NADP+ <-> H+ + hydroxypyruvate + NADPH  (cytosol)
   Genes: bin_145_contig24_91434_92258_+

242. D-Glycerate:NADP+ 2-oxidoreductase (GLYCERATE-DEHYDROGENASE-RXN)
   D-glycerate + NAD+ <-> H+ + hydroxypyruvate + NADH  (cytosol)
   Genes: (bin_145_contig25_177592_177987_-) or (bin_145_contig8_3_242_+)

243. protein-disulfide reductase (DISULFOXRED-RXN)
   a [disulfide-bond carrier protein] carrying a disulfide bond + a protein with reduced L-cysteine residues -> a [disulfide-bond carrier protein] with reduced L-cysteine residues + a protein with a disulfide bond  (cytosol)
   Genes: (bin_145_contig5_34325_34579_+) or (bin_145_contig7_102247_102789_-) or (bin_145_contig12_9556_9852_-) or (bin_145_contig22_46629_46820_+) or (bin_145_contig7_101066_102217_-) or (bin_145_contig5_2116_2742_+) or (bin_145_contig11_7165_7623_+) or (bin_145_contig28_6722_7579_+) or (bin_145_contig25_124299_125441_-) or (bin_145_contig6_7424_7843_-) or (bin_145_contig12_9149_9571_-)

244. ATP:D-ribulose-5-phosphate 1-phosphotransferase (PHOSPHORIBULOKINASE-RXN)
   D-ribulose 5-phosphate + ATP <-> H+ + D-ribulose-1,5-bisphosphate + ADP  (cytosol)
   Genes: (bin_145_contig13_32878_33519_-) or (bin_145_contig24_22084_22962_+)

245. rxn11040 (RXN-3341)
   D-gluconate 6-phosphate + NAD+ <-> D-ribulose 5-phosphate + CO2 + NADH  (cytosol)
   Genes: bin_145_contig13_19895_21301_-

246. D-Arabinose-5-phosphate ketol-isomerase (DARAB5PISOM-RXN)
   aldehydo-D-arabinose 5-phosphate <-> D-ribulose 5-phosphate  (cytosol)
   Genes: (bin_145_contig15_68323_68451_-) or (bin_145_contig15_67465_68175_-)

247. malate dehydrogenase (decarboxylating) (NAD+) (RXN-19748)
   (S)-malate + NAD+ -> pyruvate + CO2 + NADH  (cytosol)
   Genes: (bin_145_contig13_60858_61346_+) or (bin_145_contig13_59648_60751_+)

248. RXN0-6678
   a 2-oxo carboxylate + ammonium + 2 e- + 2 H+ -> a D-amino acid + H2O  (cytosol)

249. ABC-11-RXN.cp (ABC-11-RXN)
   ATP [cytosol] + a ferric hydroxamate complex [extracellular] + H2O [cytosol] -> ADP [cytosol] + phosphate [cytosol] + a ferric hydroxamate complex [cytosol] + H+ [cytosol]
   Genes: (bin_145_contig22_18792_19577_+) or (bin_145_contig20_8058_8468_-) or (bin_145_contig20_8491_8850_-)

250. ABC-10-RXN.cp (ABC-10-RXN)
   ATP [cytosol] + iron(III)-enterobactin complex [extracellular] + H2O [cytosol] -> ADP [cytosol] + phosphate [cytosol] + iron(III)-enterobactin complex [cytosol] + H+ [cytosol]
   Genes: (bin_145_contig22_18792_19577_+) or (bin_145_contig20_8058_8468_-) or (bin_145_contig20_8491_8850_-)

251. Nicotinamide amidohydrolase (NICOTINAMID-RXN)
   nicotinamide + H2O -> ammonium + nicotinate  (cytosol)
   Genes: (bin_145_contig12_24511_24864_-) or (bin_145_contig12_24132_24479_-)

252. Fe(III)dicitrate-ABC transport (ABC-9-RXN)
   ATP [cytosol] + iron(III) dicitrate [extracellular] + H2O [cytosol] -> ADP [cytosol] + phosphate [cytosol] + iron(III) dicitrate [cytosol] + H+ [cytosol]
   Genes: (bin_145_contig22_18792_19577_+) or (bin_145_contig20_8058_8468_-) or (bin_145_contig20_8491_8850_-)

253. PPT-phosphatase (PROTEIN-TYROSINE-PHOSPHATASE-RXN)
   a [protein]-L-tyrosine phosphate + H2O -> phosphate + a [protein]-L-tyrosine  (cytosol)
   Genes: bin_145_contig12_2162_2425_-

254. RXN-16454
   a [protein]-L-tyrosine + 2 dioxygen -> topaquinone + hydrogen peroxide + H+  (cytosol)

255. ATP:sedoheptulose 7-phosphate (RXN-19915)
   ATP + D-sedoheptulose -> ADP + D-sedoheptulose 1-phosphate + H+  (cytosol)
   Genes: bin_145_contig28_12340_13641_-

256. RXN-20673
   3-deoxy-D-arabino-heptulosonate 7-phosphate -> 3-deoxy-D-arabino-heptulopyranuronate 7-phosphate  (cytosol)

257. RXN-20674
   3-deoxy-D-arabino-heptulopyranuronate 7-phosphate -> 3-dehydroquinate + phosphate  (cytosol)

258. O3-Acetyl-L-serine acetate-lyase (adding hydrogen sulfide) (RXN-12726)
   O-acetyl-L-serine + hydrogen selenide -> L-selenocysteine + acetate + H+  (cytosol)
   Genes: (bin_145_contig14_55934_56905_+) or (bin_145_contig28_40140_40760_+) or (bin_145_contig28_39706_40128_+) or (bin_145_contig14_70425_70691_-) or (bin_145_contig14_70698_71144_-)

259. Bilirubin:oxygen oxidoreductase (BILIRUBIN-OXIDASE-RXN)
   2 (Z,Z)-bilirubin-IX α + dioxygen -> 2 (Z,Z)-biliverdin-IX α + 2 H2O  (cytosol)
   Genes: (bin_145_contig25_30927_31238_-) or (bin_145_contig25_31279_32040_-) or (bin_145_contig25_32022_32570_-)

260. LDP-Glc (1.8.1.4-RXN)
   a [lipoyl-carrier protein]-N6-[(R)-dihydrolipoyl]-L-lysine + NAD+ -> a [lipoyl-carrier protein]-N6-[(R)-lipoyl]-L-lysine + NADH + H+  (cytosol)
   Genes: (bin_145_contig25_41531_42055_-) or (bin_145_contig25_42105_42959_-)

261. RXN-7719
   an [apo BCAA dehydrogenase E2 protein] N6-dihydrolipoyl-L-lysine + NAD+ <-> a [BCAA dehydrogenase E2 protein] N6-lipoyl-L-lysine + NADH + H+  (cytosol)
   Genes: (bin_145_contig25_41531_42055_-) or (bin_145_contig25_42105_42959_-)

262. 23S rRNA (cytidine2498-2'-O)-methyltransferase (RXN-11589)
   S-adenosyl-L-methionine + a cytidine2498 in 23S rRNA -> a 2-O-methylcytidine2498 in 23S rRNA + S-adenosyl-L-homocysteine + H+  (cytosol)
   Genes: bin_145_contig1_73797_74693_-

263. 2-Phosphoglycolate phosphohydrolase (GPH-RXN)
   H2O + 2-phosphoglycolate -> glycolate + phosphate  (cytosol)
   Genes: bin_145_contig24_31639_32211_-

264. RXN-22713
   chorismate + ammonia + H+ -> 4-amino-4-deoxychorismate + H2O  (cytosol)

265. dTDP-4-dehydro-6-deoxy-D-glucose 3,5-epimerase (DTDPDEHYDRHAMEPIM-RXN)
   dTDP-4-dehydro-6-deoxy-α-D-glucopyranose <-> dTDP-4-dehydro-β-L-rhamnose  (cytosol)
   Genes: bin_145_contig1_69149_69334_-

266. TruC (RXN-11840)
   a uridine65 in tRNA -> a pseudouridine65 in tRNA  (cytosol)
   Genes: bin_145_contig1_68285_69034_-

267. ABC-type peptide transporter (3.6.3.43-RXN)
   an antigen peptide [cytosol] + H2O [cytosol] + ATP [cytosol] -> an antigen peptide [extracellular] + phosphate [cytosol] + ADP [cytosol] + H+ [cytosol]
   Genes: (bin_145_contig25_62521_62775_-) or (bin_145_contig25_61394_62203_-) or (bin_145_contig25_62271_62534_-) or (bin_145_contig25_60068_61207_-) or (bin_145_contig25_61126_61383_-)

268. 23S rRNA (uracil1939-C5)-methyltransferase (RXN-11601)
   S-adenosyl-L-methionine + a uracil1939 in 23S rRNA -> a 5-methyluracil1939 in 23S rRNA + S-adenosyl-L-homocysteine + H+  (cytosol)
   Genes: (bin_145_contig1_67010_67540_-) or (bin_145_contig1_66224_66787_-)

269. aconitate hydratase, putative / citrate hydro-lyase/aconitase, putative (RXN-14047)
   citrate <-> D-threo-isocitrate  (cytosol)
   Genes: (bin_145_contig25_37752_38081_-) or (bin_145_contig25_35447_37672_-)

270. isocitrate dehydrogenase (NADP+) (RXN-9951)
   D-threo-isocitrate + NADP+ <-> oxalosuccinate + NADPH + H+  (cytosol)

271. (2S,3R)-3-Hydroxybutane-1,2,3-tricarboxylate hydro-lyase (4.2.1.99-RXN)
   (2R,3S)-2-methylisocitrate <-> cis-2-methylaconitate + H2O  (cytosol)
   Genes: (bin_145_contig25_37752_38081_-) or (bin_145_contig25_35447_37672_-)

272. DNA topoisomerase type II (double strand cut, ATP-hydrolyzing) (5.99.1.3-RXN)
   a double stranded DNA + ATP -> a negatively supercoiled DNA + ADP + phosphate  (cytosol)
   Genes: (bin_145_contig26_21686_22609_+) or (bin_145_contig11_75168_76775_+) or (bin_145_contig11_74387_75034_+) or (bin_145_contig24_101633_104041_-) or (bin_145_contig26_21106_21558_+) or (bin_145_contig21_39716_40621_-) or (bin_145_contig21_38730_39716_-) or (bin_145_contig26_20717_21103_+) or (bin_145_contig11_76772_77020_+) or (bin_145_contig21_40621_41325_-)

273. DNA topoisomerase type I (single strand cut, ATP-independent) (5.99.1.2-RXN)
   a negatively supercoiled DNA <-> a relaxed DNA  (cytosol)
   Genes: (bin_145_contig21_39716_40621_-) or (bin_145_contig21_38730_39716_-) or (bin_145_contig21_40621_41325_-)

274. (R)-2-Methylmalate hydro-lyase (R-2-METHYLMALATE-DEHYDRATASE-RXN)
   (R)-citramalate <-> citraconate + H2O  (cytosol)
   Genes: (bin_145_contig25_89634_90239_+) or (bin_145_contig25_88222_89622_+)

275. RXN-15139
   adenine + 2 hydroxyl radical -> isoguanine + H2O  (cytosol)

276. rxn02265 (RXN-14396)
   preuroporphyrinogen -> uroporphyrinogen-I + H2O  (cytosol)

277. protein disulfide isomerase (5.3.4.1-RXN)
   a protein with incorrect disulfide bonds -> a protein with correct disulfide bonds  (cytosol)
   Genes: (bin_145_contig7_102247_102789_-) or (bin_145_contig12_9556_9852_-) or (bin_145_contig14_93289_94764_+) or (bin_145_contig11_6606_7163_+) or (bin_145_contig5_2116_2742_+) or (bin_145_contig7_101066_102217_-) or (bin_145_contig25_124299_125441_-) or (bin_145_contig12_9149_9571_-)

278. hexokinase (HEXOKINASE-RXN)
   a D-hexose + ATP -> D-hexose 6-phosphate + ADP + H+  (cytosol)
   Genes: bin_145_contig14_35963_36655_-

279. 2-Amino-4-hydroxy-6-(erythro-1,2,3-trihydroxypropyl) (4.2.3.12-RXN)
   7,8-dihydroneopterin 3'-triphosphate -> (6R)-6-pyruvoyl-5,6,7,8-tetrahydropterin + triphosphate + H+  (cytosol)
   Genes: bin_145_contig1_57849_58211_+

280. triphosphatase (TRIPHOSPHATASE-RXN)
   H2O + triphosphate -> phosphate + diphosphate  (cytosol)
   Genes: (bin_145_contig25_239589_240116_+) or (bin_145_contig26_2079_3362_+)

281. 4-amino-4-deoxy-L-arabinose lipid A transferase (RXN-12366)
   4-amino-4-deoxy-α-L-arabinopyranosyl ditrans,octacis-undecaprenyl phosphate + lipid IVA (E. coli) -> lipid IIA + di-trans,octa-cis-undecaprenyl phosphate  (cytosol)
   Genes: bin_145_contig14_64793_67339_+

282. phospho-N-acetylmuramoyl-pentapeptide-transferase (RXN-22610)
   UDP-N-acetyl-α-D-muramoyl-L-alanyl-γ-D-glutamyl-meso-2,6-diaminopimeloyl-D-alanyl-D-lactate + di-trans,octa-cis-undecaprenyl phosphate -> Und-PP-Mur2Ac-L-Ala-γ-D-Glu-DAP-D-Ala-D-Lac + UMP  (cytosol)
   Genes: (bin_145_contig25_73489_74571_-) or (bin_145_contig22_48806_49900_+)

283. RXN-22611
   Und-PP-Mur2Ac-L-Ala-γ-D-Glu-DAP-D-Ala-D-Lac + UDP-N-acetyl-α-D-glucosamine -> β-D-GlcNAc-(1→4)-Mur2Ac(oyl-L-Ala-γ-D-Glu-DAP-D-Ala-D-Lac)-PP-Und + UDP + H+  (cytosol)
   Genes: bin_145_contig25_69888_70946_-

284. RXN-22613
   β-D-GlcNAc-(1→4)-Mur2Ac(oyl-L-Ala-γ-D-Glu-DAP-D-Ala-D-Lac)-PP-Und + H2O -> ditrans,octacis-undecaprenyldiphospho-N-acetyl-(N-acetylglucosaminyl)muramate + L-alanyl-γ-D-glutamyl-meso-2,6-diaminopimeloyl-D-alanyl-D-lactate + H+  (cytosol)
   Genes: (bin_145_contig25_51399_51740_-) or (bin_145_contig14_78184_78873_+) or (bin_145_contig25_266197_266355_-) or (bin_145_contig25_267294_268196_-) or (bin_145_contig25_266512_267168_-)

285. RXN-11347
   UDP-N-acetyl-α-D-muramoyl-L-alanyl-γ-D-glutamyl-L-lysyl-D-alanine + di-trans,octa-cis-undecaprenyl phosphate <-> Und-PP-Mur2Ac-L-Ala-γ-D-Glu-L-Lys-D-Ala + UMP  (cytosol)
   Genes: (bin_145_contig22_48806_49900_+) or (bin_145_contig25_73489_74571_-)

286. RXN-11346
   Und-PP-Mur2Ac-L-Ala-γ-D-Glu-L-Lys-D-Ala + UDP-N-acetyl-α-D-glucosamine <-> H+ + Und-PP-β-D-GlcNAc-(1→4)-Mur2Ac-L-Ala-γ-D-Glu-L-Lys-D-Ala + UDP  (cytosol)
   Genes: bin_145_contig25_69888_70946_-

287. MraY transferase (RXN-8975)
   UDP-N-acetyl-α-D-muramoyl-L-alanyl-γ-D-glutamyl-L-lysyl-D-alanyl-D-alanine + di-trans,octa-cis-undecaprenyl phosphate <-> Und-PP-Mur2Ac-L-Ala-γ-D-Glu-L-Lys-D-Ala-D-Ala + UMP  (cytosol)
   Genes: (bin_145_contig22_48806_49900_+) or (bin_145_contig25_73489_74571_-)

288. MurG transferase (RXN-8976)
   Und-PP-Mur2Ac-L-Ala-γ-D-Glu-L-Lys-D-Ala-D-Ala + UDP-N-acetyl-α-D-glucosamine <-> H+ + Und-PP-β-D-GlcNAc-(1->4)-MurNAc-L-Ala-γ-D-Glu-L-Lys-D-Ala-D-Ala + UDP  (cytosol)
   Genes: bin_145_contig25_69888_70946_-

289. Orotidine-5'-phosphate carboxy-lyase (OROTPDECARB-RXN)
   H+ + orotidine 5'-phosphate <-> CO2 + UMP  (cytosol)
   Genes: bin_145_contig21_33178_33900_-

290. RXN-6380
   UDP-N-acetyl-α-D-glucosamine + trans,octacis-decaprenyl phosphate <-> N-acetyl-α-D-glucosaminyl-diphospho-trans,octacis-decaprenol + UMP  (cytosol)
   Genes: bin_145_contig22_48806_49900_+

291. UDP-N-acetylglucosamine:undecaprenylphosphate N-acetylglucosamine -1-phosphate transferase (GLCNACPTRANS-RXN)
   UDP-N-acetyl-α-D-glucosamine + di-trans,octa-cis-undecaprenyl phosphate -> α-D-GlcNAc-PP-Und + UMP  (cytosol)
   Genes: bin_145_contig22_48806_49900_+

292. ManNAcA transferase (UDPMANACATRANS-RXN)
   UDP-N-acetyl-α-D-mannosaminuronate + α-D-GlcNAc-PP-Und -> β-D-ManNAcA-(1→4)-α-D-GlcNAc-PP-Und + UDP + H+  (cytosol)
   Genes: bin_145_contig22_58249_58728_+

293. dTDP-N-4-acetamido-4,6-dideoxy-D-galactose transferase (FUC4NACTRANS-RXN)
   dTDP-4-acetamido-α-D-fucose + β-D-ManNAcA-(1→4)-α-D-GlcNAc-PP-Und <-> H+ + α-D-Fuc4NAc-(1→4)-β-D-ManNAcA-(1→4)-GlcNAc-PP-Und + dTDP  (cytosol)
   Genes: (bin_145_contig22_55737_55907_+) or (bin_145_contig22_55885_57096_+)

294. 4-amino-4-deoxy-L-arabinose lipid A transferase (RXN-12367)
   4-amino-4-deoxy-α-L-arabinopyranosyl ditrans,octacis-undecaprenyl phosphate + α-Kdo-(2->4)-α-Kdo-(2->6)-lipid IVA (E. coli) -> 4'-α-L-Ara4N-α-Kdo-(2->4)-α-KDO-(2->6)-lipid IVA + di-trans,octa-cis-undecaprenyl phosphate  (cytosol)
   Genes: bin_145_contig14_64793_67339_+

295. ferroxidase (RXN0-1483)
   4 Fe2+ + 4 H+ + dioxygen -> 4 Fe3+ + 2 H2O  (cytosol)
   Genes: (bin_145_contig25_30927_31238_-) or (bin_145_contig25_31279_32040_-) or (bin_145_contig25_32022_32570_-)

296. RXN-20002
   enterobactin + Fe3+ -> iron(III)-enterobactin complex + 6 H+  (cytosol)

297. 16S rRNA (cytosine1402-N4)-methyltransferase (RXN-11638)
   S-adenosyl-L-methionine + a cytidine1402 in 16S rRNA -> S-adenosyl-L-homocysteine + an N4-methylcytidine1402 in 16S rRNA + H+  (cytosol)
   Genes: bin_145_contig25_79684_80448_-

298. nucleoside monophosphate kinase (RXN-14074)
   GTP + AMP <-> GDP + ADP  (cytosol)
   Genes: (bin_145_contig24_120003_120707_+) or (bin_145_contig4_3844_4590_+) or (bin_145_contig18_36320_36952_-) or (bin_145_contig28_14777_15568_-) or (bin_145_contig25_1283_2029_-)

299. D-Mannitol-1-phosphate phosphohydrolase (MANNITOL-1-PHOSPHATASE-RXN)
   H2O + D-mannitol 1-phosphate -> phosphate + D-mannitol  (cytosol)

300. S-Adenosyl-L-methionine:uroporphyrin-III C-methyltransferase (RXN-13403)
   2 S-adenosyl-L-methionine + uroporphyrinogen-III -> 2 S-adenosyl-L-homocysteine + precorrin-2 + H+  (cytosol)
   Genes: (bin_145_contig22_61644_62663_-) or (bin_145_contig1_51715_51987_-) or (bin_145_contig1_52040_53134_-)

301. ATP:inosine 5'-phosphotransferase (INOSINEKIN-RXN)
   inosine + ATP <-> H+ + IMP + ADP  (cytosol)
   Genes: bin_145_contig28_12340_13641_-

302. RXN-17875
   an N-terminal-L-methionyl-glycyl-[protein] + H2O -> an N-terminal glycyl-[protein] + L-methionine  (cytosol)
   Genes: (bin_145_contig4_726_1520_-) or (bin_145_contig25_4264_5148_+)

303. ADPREDUCT-RXN (RIBONUCLEOSIDE-DIP-REDUCTI-RXN)
   a ribonucleoside diphosphate + a reduced thioredoxin -> a 2'-deoxyribonucleoside 5'-diphosphate + an oxidized thioredoxin + H2O  (cytosol)
   Genes: (bin_145_contig11_70772_73051_-) or (bin_145_contig11_69556_70686_-)

304. LexA repressor (3.4.21.88-RXN)
   H2O + repressor LexA -> cleaved repressor LexA  (cytosol)
   Genes: bin_145_contig7_31566_32255_+

305. D-aminoacyl-tRNA deacylase (RXN-19728)
   a D-aspartyl-[tRNAasp] + H2O -> D-aspartate + tRNAasp + H+  (cytosol)
   Genes: (bin_145_contig24_130295_130549_-) or (bin_145_contig24_130566_130733_-)

306. chitotriose β-N-acetylglucosaminidase (RXN-12626)
   N,N',N''-triacetylchitotriose + H2O -> N,N'-diacetylchitobiose + N-Acetyl-D-glucosamine  (cytosol)
   Genes: bin_145_contig18_31079_32122_-

307. N,N'-diacetylchitobiose β-N-acetylglucosaminidase (RXN-12625)
   N,N'-diacetylchitobiose + H2O -> 2 N-Acetyl-D-glucosamine  (cytosol)
   Genes: bin_145_contig18_31079_32122_-

308. D-aminoacyl-tRNA deacylase (RXN-19726)
   a glycyl-[tRNAAla] + H2O -> glycine + a tRNAAla + H+  (cytosol)
   Genes: (bin_145_contig24_130295_130549_-) or (bin_145_contig24_130566_130733_-)

309. BC1960 (RXN-11290)
   a peptidoglycan + H2O -> a deacetylated peptidoglycan + acetate  (cytosol)
   Genes: bin_145_contig6_18774_19724_+

310. D-aminoacyl-tRNA deacylase (RXN-15041)
   a D-aminoacyl-[tRNA] + H2O -> a D-amino acid + an uncharged tRNA + H+  (cytosol)
   Genes: (bin_145_contig24_130295_130549_-) or (bin_145_contig24_130566_130733_-)

311. 3.2.1.52-RXN
   an N-acetyl-β-D-hexosaminide + H2O -> an N-acetyl-β-D-hexosamine + an alcohol  (cytosol)
   Genes: bin_145_contig18_31079_32122_-

312. D-aminoacyl-tRNA deacylase (RXN-19727)
   a D-tyrosyl-[tRNATyr] + H2O -> D-tyrosine + a tRNATyr + H+  (cytosol)
   Genes: (bin_145_contig24_130295_130549_-) or (bin_145_contig24_130566_130733_-)

313. D-aminoacyl-tRNA deacylase (RXN-19729)
   a D-tryptophanyl-[tRNATrp] + H2O -> D-tryptophan + a tRNATrp + H+  (cytosol)
   Genes: (bin_145_contig24_130295_130549_-) or (bin_145_contig24_130566_130733_-)

314. Pus7 protein (RXN-11841)
   a uridine13 in tRNA -> a pseudouridine13 in tRNA  (cytosol)
   Genes: (bin_145_contig1_45649_46260_-) or (bin_145_contig1_46283_46699_-)

315. tRNA (adenine-N6-)-methyltransferase (TRNA-ADENINE-N6--METHYLTRANSFERASE-RXN)
   S-adenosyl-L-methionine + an adenine in tRNA -> S-adenosyl-L-homocysteine + an N6-methyladenine in tRNA + H+  (cytosol)
   Genes: (bin_145_contig14_183227_183664_-) or (bin_145_contig14_182884_183090_-)

316. oligonucleotidase (3.1.13.3-RXN)
   a double-stranded oligonucleotide + H2O -> a nucleoside 5'-monophosphate  (cytosol)
   Genes: (bin_145_contig25_272554_272745_-) or (bin_145_contig25_272804_273106_-)

317. nucleoside monophosphate kinase (NUCLEOSIDE-PHOSPHATE-KINASE-RXN)
   a nucleoside 5'-monophosphate + ATP -> a nucleoside diphosphate + ADP  (cytosol)
   Genes: (bin_145_contig24_120003_120707_+) or (bin_145_contig4_3844_4590_+) or (bin_145_contig18_36320_36952_-) or (bin_145_contig28_14777_15568_-) or (bin_145_contig25_1283_2029_-)

318. nucleoside-diphosphatase (NUCLEOSIDE-DIPHOSPHATASE-RXN)
   a nucleoside diphosphate + H2O -> a nucleoside 5'-monophosphate + phosphate + H+  (cytosol)
   Genes: (bin_145_contig25_59541_59936_-) or (bin_145_contig18_2455_2913_+)

319. RXN-16009
   a nucleoside 3',5'-bisphosphate + H2O <-> a nucleoside 5'-monophosphate + phosphate  (cytosol)
   Genes: bin_145_contig21_45700_46362_-

320. tRNA nucleotidyltransferase (TRNA-NUCLEOTIDYLTRANSFERASE-RXN)
   a ribonucleic acid + phosphate <-> a ribonucleic acid + a nucleoside diphosphate  (cytosol)
   Genes: (bin_145_contig5_11211_11927_+) or (bin_145_contig5_8290_9153_-)

321. 2.7.7.8-RXN
   a single-stranded RNA + phosphate <-> a single-stranded RNA + a nucleoside diphosphate  (cytosol)
   Genes: (bin_145_contig16_2834_4012_+) or (bin_145_contig16_1861_2367_+) or (bin_145_contig16_2473_2724_+)

322. DNA-DIRECTED-RNA-POLYMERASE-RXN
   a nucleoside triphosphate + a ribonucleic acid -> diphosphate + a ribonucleic acid  (cytosol)
   Genes: bin_145_contig24_120762_121037_+

323. ATP:polynucleotide adenylyltransferase (POLYNUCLEOTIDE-ADENYLYLTRANSFERASE-RXN)
   ATP + a ribonucleic acid -> diphosphate + a ribonucleic acid  (cytosol)
   Genes: (bin_145_contig25_24950_26386_+) or (bin_145_contig26_1_1188_-)

324. RXN-21432
   N-acetyl-β-D-glucosaminyl-(1 → 4)-N-acetyl-β-D-muramate + H2O -> N-acetyl-β-D-glucosamine + N-acetyl-D-muramate  (cytosol)
   Genes: bin_145_contig18_31079_32122_-

325. RXN-22612
   a peptidoglycan (L. plantarum) + H2O -> a peptidoglycan with N-acetyl-β-D-glucosamine at the reducing end (L. plantarum) + a peptidoglycan with N-acetylmuramoyl-pentadepsipeptide at the non-reducing end (L. plantarum)  (cytosol)
   Genes: bin_145_contig18_31079_32122_-

326. RXN-22591
   a peptidoglycan + H2O -> a peptidoglycan with N-acetyl-β-D-glucosamine at the reducing end + a peptidoglycan with N-acetylmuramoyl-pentapeptide at the non-reducing end  (cytosol)
   Genes: bin_145_contig18_31079_32122_-

327. ATP phosphohydrolase (quaternary-amine-importing) (RXN-8638)
   a quaternary ammonium compound [extracellular] + H2O [cytosol] + ATP [cytosol] -> a quaternary ammonium compound [cytosol] + phosphate [cytosol] + ADP [cytosol] + H+ [cytosol]
   Genes: bin_145_contig6_14973_16166_-

328. UDG (ambiguous) (RXN0-2584)
   a uracil in DNA + H2O -> a DNA containing an apurinic/apyrimidinic site + uracil  (cytosol)
   Genes: (bin_145_contig14_186236_186637_+) or (bin_145_contig14_185967_186233_+)

329. AP endonuclease class I (4.2.99.18-RXN)
   a DNA containing an apurinic/apyrimidinic site -> a DNA with 3'-terminal unsaturated sugar + a 5'-phospho-[DNA] + H+  (cytosol)
   Genes: bin_145_contig5_16728_17537_+

330. RXN-17918
   a [DNA ligase]-N6-(5'-adenylyl)-L-lysine + a 5'-phospho-[DNA] + 2 H+ -> an adenosine-5'-diphospho-5'-[DNA] + a [DNA ligase]-L-lysine  (cytosol)

331. RXN-17919
   an adenosine-5'-diphospho-5'-[DNA] + a [DNA]-3'-hydroxyl -> a deoxyribonucleic acid + AMP + H+  (cytosol)

332. RXN-17920
   NAD+ + a [DNA ligase]-L-lysine -> a [DNA ligase]-N6-(5'-adenylyl)-L-lysine + β-nicotinamide D-ribonucleotide + 2 H+  (cytosol)

333. DNA joinase (DNA-LIGASE-NAD+-RXN)
   a [DNA]-3'-hydroxyl + a 5'-phospho-[DNA] + NAD+ -> a deoxyribonucleic acid + AMP + β-nicotinamide D-ribonucleotide + H+  (cytosol)
   Genes: bin_145_contig14_51702_53720_-

334. RNase III (3.1.26.3-RXN)
   RNase III mRNA processing substrate + 2 H2O -> RNase III processing product mRNA + 2 an mRNA fragment  (cytosol)
   Genes: bin_145_contig14_176004_176684_-

335. S-adenosyl-L-methionine:tRNA1Val (adenine37-N6)-methyltransferase (RXN-12480)
   S-adenosyl-L-methionine + adenine37 in tRNA1val -> S-adenosyl-L-homocysteine + an N6-methyladenine37 in tRNA1val + H+  (cytosol)
   Genes: (bin_145_contig14_182884_183090_-) or (bin_145_contig14_183227_183664_-)

336. Escherichia coli leader peptidase (3.4.21.89-RXN)
   a peptide with a leader sequence + H2O -> a peptide + a leader sequence  (cytosol)
   Genes: (bin_145_contig14_176817_177200_-) or (bin_145_contig14_177184_177789_-)

337. 2,5-diamino-6-(5-phosphoribitylamino)pyrimidin-4(3H)-one deaminase (RXN-10058)
   H+ + 2,5-diamino-6-(5-phospho-D-ribitylamino)pyrimidin-4(3H)-one + H2O <-> 5-amino-6-(5-phospho-D-ribitylamino)uracil + ammonium  (cytosol)
   Genes: (bin_145_contig28_70424_71305_-) or (bin_145_contig28_70201_70413_-)

338. pyrimidine phosphatase (RIBOPHOSPHAT-RXN)
   5-amino-6-(5-phospho-D-ribitylamino)uracil + H2O <-> 5-amino-6-(D-ribitylamino)uracil + phosphate  (cytosol)
   Genes: bin_145_contig22_70643_71032_+

339. ATP:2-amino-4-hydroxy-6-hydroxymethyl-7,8-dihydropteridine (H2PTERIDINEPYROPHOSPHOKIN-RXN)
   6-(hydroxymethyl)-7,8-dihydropterin + ATP -> H+ + (7,8-dihydropterin-6-yl)methyl diphosphate + AMP  (cytosol)
   Genes: (bin_145_contig25_26582_26869_+) or (bin_145_contig25_26389_26580_+)

340. RXN-15733
   6-[1-hydroxyethyl]-7-methyl-7,8-dihydropterin + ATP <-> [1-(2-amino-7-methyl-4-oxo-7,8-dihydro-3H-pteridin-6-yl)]ethyl diphosphate + AMP + H+  (cytosol)
   Genes: (bin_145_contig25_26582_26869_+) or (bin_145_contig25_26389_26580_+)

341. IPP transferase (RXN0-6274)
   prenyl diphosphate + an adenosine37 in tRNA -> N6-(3-methylbut-2-en-1-yl)-adenosine37 in tRNA + diphosphate  (cytosol)
   Genes: bin_145_contig25_263296_264246_-

342. S-adenosyl-L-methionine:tRNA (cytidine32/uridine32-2'-O)-methyltransferase (RXN-11866)
   S-adenosyl-L-methionine + a cytidine 32 in tRNA -> a 2'-O-methylcytidine32 in tRNA + S-adenosyl-L-homocysteine + H+  (cytosol)
   Genes: bin_145_contig14_149524_150261_-

343. S-adenosyl-L-methionine:tRNA (cytidine32/uridine32-2'-O)-methyltransferase (RXN-11867)
   S-adenosyl-L-methionine + a uridine32 in tRNA -> a 2'-O-methyluridine32 in tRNA + S-adenosyl-L-homocysteine + H+  (cytosol)
   Genes: bin_145_contig14_149524_150261_-

344. ATP-dependent HslV-HslU proteinase (RXN-11136)
   a protein + ATP + H2O -> 2 a peptide + ADP + phosphate  (cytosol)
   Genes: bin_145_contig5_60826_61188_-

345. Adenosine 3',5'-bisphosphate 3'(2')-phosphohydrolase (325-BISPHOSPHATE-NUCLEOTIDASE-RXN)
   adenosine 3',5'-bisphosphate + H2O -> phosphate + AMP  (cytosol)
   Genes: bin_145_contig25_248504_249244_-

346. Adrenodoxin reductase (FLAVONADPREDUCT-RXN)
   a reduced flavodoxin + NADP+ <-> an oxidized flavodoxin + NADPH + H+  (cytosol)
   Genes: bin_145_contig5_53694_54440_-

347. RXN-17878
   an N-terminal-L-methionyl-L-valyl-[protein] + H2O -> an N-terminal L-valyl-[protein] + L-methionine  (cytosol)
   Genes: (bin_145_contig4_726_1520_-) or (bin_145_contig25_4264_5148_+)

348. vectoral H+ export (RXN-13519)
   4 H+ [cytosol] -> 4 H+ [extracellular]

349. L-N-carbamoylase (3.5.1.87-RXN)
   an N-carbamoyl-L-amino acid + H2O + 2 H+ -> an L-amino acid + ammonium + CO2  (cytosol)
   Genes: bin_145_contig19_55649_56692_+

350. ABC-type polyamine transporter (3.6.3.31-RXN)
   a polyamine [extracellular] + H2O [cytosol] + ATP [cytosol] -> a polyamine [cytosol] + phosphate [cytosol] + ADP [cytosol] + H+ [cytosol]
   Genes: (bin_145_contig18_14052_14840_+) or (bin_145_contig18_11874_12227_+) or (bin_145_contig18_11109_11477_+) or (bin_145_contig18_12211_13077_+) or (bin_145_contig18_11489_11887_+)

351. ABC-type polyamine transporter (ABC-24-RXN)
   ATP [cytosol] + spermidine [extracellular] + H2O [cytosol] -> ADP [cytosol] + phosphate [cytosol] + spermidine [cytosol] + H+ [cytosol]
   Genes: (bin_145_contig18_14052_14840_+) or (bin_145_contig18_11874_12227_+) or (bin_145_contig18_11109_11477_+) or (bin_145_contig18_12211_13077_+) or (bin_145_contig18_11489_11887_+)

352. thermospermine synthase (RXN-11190)
   S-adenosyl 3-(methylsulfanyl)propylamine + spermidine -> S-methyl-5'-thioadenosine + thermospermine + H+  (cytosol)
   Genes: bin_145_contig25_33140_34000_+

353. ABC-type polyamine transporter (ABC-25-RXN)
   ATP [cytosol] + putrescine [extracellular] + H2O [cytosol] -> ADP [cytosol] + phosphate [cytosol] + putrescine [cytosol] + H+ [cytosol]
   Genes: (bin_145_contig18_14052_14840_+) or (bin_145_contig18_11874_12227_+) or (bin_145_contig18_11109_11477_+) or (bin_145_contig18_12211_13077_+) or (bin_145_contig18_11489_11887_+)

354. RXN-22913
   2-dehydropantoate + NADH + H+ -> (S)-pantoate + NAD+  (cytosol)
   Genes: (bin_145_contig28_61374_61667_+) or (bin_145_contig28_61672_62295_+)

355. Pyrophosphate phosphohydrolase (INORGPYROPHOSPHAT-RXN)
   H2O + diphosphate -> H+ + 2 phosphate  (cytosol)
   Genes: bin_145_contig25_239589_240116_+

356. RXN0-5248
   NAD+ + H+ + 2 e- -> NADH  (cytosol)

357. RXN0-5051 (RXN0-5204)
   a PepB aminopeptidase substrate + H2O -> a proteinogenic amino acid + a peptide  (cytosol)
   Genes: bin_145_contig14_142506_143669_-

358. S-adenosyl-L-methionine:tRNA (cytidine34/5-carboxymethylaminomethyluridine34-2'-O)-methyltransferase (RXN-11865)
   S-adenosyl-L-methionine + a 5-carboxymethylaminomethyluridine34 in tRNALeu -> a 5-carboxymethylaminomethyl-2'-O-methyluridine34 in tRNALeu + S-adenosyl-L-homocysteine + H+  (cytosol)
   Genes: bin_145_contig5_37025_37498_-